One subsystem of 174.80 (emmamglass/PATHGENN), a genome-scale metabolic model of Leptospira borgpetersenii: 12 reactions and 10 genes.
The model file names no subsystems; reactions are grouped by the subsystem or pathway that their identifiers have in BiGG, VMH, KEGG or MetaCyc, so a group may be only a fragment of its pathway.
The model names genes by KEGG entries, such as lbj:LBJ_2123. These are probably homologs, not this organism's own genes.

1. 2-Oxoadipate Dehydrogenase Complex, EC 1.2.4.2, 1.8.1.4, 2.3.1.61
   2-Oxoadipate + NAD + CoA <=> Glutaryl-CoA + NADH + CO2  (cytosol)
   Genes: lbj:LBJ_2123

2. Indole Acetamide Hydrolase, EC 3.5.1.4
   Indole-3-acetamide + H2O => Indoleacetate + NH3  (cytosol)
   Genes: gsk:KN400_2489 or cad:Curi_c17470 or lagg:B0E33_10030

3. Indole-3-acetaldehyde:NAD+ oxidoreductase, EC 1.2.1.3
   Indoleacetaldehyde + H2O + NAD <=> NADH + 2 H+ + Indoleacetate  (cytosol)
   Genes: sld:T261_0279 or lbj:LBJ_0465

4. Hydorogen-peroxide:hydrogen-peroxide oxidoreductase, EC 1.11.1.21, 1.11.1.6
   2 3-Hydroxyanthranilate + 4 O2 => 2 O2- + Cinnavalininate + 2 H2O2 + 2 H+  (cytosol)
   Genes: sauo:BV401_39280 or lbl:LBL_1816

5. Arylformamidase, EC 3.5.1.9
   N-Formylkynurenine + H2O <=> L-Kynurenine + Formate + H+  (cytosol)
   Genes: sbf:JCM31447_25200

6. Aryl-formylamine amidohydrolase, EC 3.5.1.9
   5-Hydroxy-N-formylkynurenine + H2O <=> 5-Hydroxykynurenine + Formate + H+  (cytosol)
   Genes: sbf:JCM31447_25200

7. N-Formylanthranilate amidohydrolase, EC 3.5.1.9
   Formylanthranilate + H2O <=> Formate + H+ + Anthranilate  (cytosol)
   Genes: sbf:JCM31447_25200

8. Tryptamine:Oxygen Oxidoreductase(Deaminating), EC 1.4.3.22, 1.4.3.4, 1.4.3.6
   Tryptamine + H2O + O2 => NH3 + H2O2 + Indoleacetaldehyde  (cytosol)
   Genes: cthe:Chro_2389

9. Serotonin Oxidase, EC 1.4.3.4
   Serotonin + H2O + O2 => NH3 + H2O2 + 5-Hydroxyindoleacetaldehyde  (cytosol)
   Genes: cthe:Chro_2389

10. 5-Hydroxyindoleacetaldehyde:NAD+ oxidoreductase, EC 1.2.1.3
   5-Hydroxyindoleacetaldehyde + H2O + NAD <=> 5-Hydroxyindoleacetate + NADH + 2 H+  (cytosol)
   Genes: sld:T261_0279 or lbj:LBJ_0465

11. 3-Hydroxykynurenamine:Oxygen Oxidoreductase(Deaminating)(Flavin-Containing), EC 1.4.3.4
   3-Hydroxykynurenamine + O2 => Quinoline-4,8-diol + NH3 + H2O2  (cytosol)
   Genes: cthe:Chro_2389

12. 5-Hydroxykynurenamine:Oxygen Oxidoreductase(Deaminating)(Flavin-Containing), EC 1.4.3.4
   5-Hydroxykynurenamine + O2 => Quinoline-4,6-diol + NH3 + H2O2  (cytosol)
   Genes: cthe:Chro_2389

Subsystem: Tryptophan metabolism